Sphingolipid metabolism in an organism or community that the file does not name
Subsystem of HOT1A3_2OrMore_gapfill_model_SEED_model (wosnat/HOT1A3-model), a genome-scale metabolic model of an organism or community that the file does not name. It holds 3 reactions and 2 genes.
The model file names no subsystems; reactions are grouped by the subsystem or pathway that their identifiers have in BiGG, VMH, KEGG or MetaCyc, so a group may be only a fragment of its pathway.

- H2O + LacCer <-> Galactose + Glucocerebroside in the cytosol_0. beta-D-Galactosyl-1,4-beta-D-glucosylceramide galactohydrolase (EC 3.2.1.23), encoded by ACZ81_RS01185.
- H2O + Digalactosylceramide <-> Galactose + Cerebroside in the cytosol_0. Digalactosylceramide galactohydrolase (EC 3.2.1.22), encoded by ACZ81_RS01000.
- H2O + LacCer <-> beta D-Galactose + Glucocerebroside in the cytosol_0. beta-D-Galactosyl-1,4-beta-D-glucosylceramide galactohydrolase (EC 3.2.1.23), encoded by ACZ81_RS01185.

Genes: ACZ81_RS01185, ACZ81_RS01000